One subsystem of Path2Models BMID000000142376, a genome-scale metabolic model of Staphylococcus aureus (strain ECT-R 2): 21 reactions and 12 genes.
The model assigns no subsystems; reactions are grouped by the KEGG pathway of their KEGG reaction, so a group may be only a fragment of its pathway. Arrows are two-way because the pipeline did not curate directions.

1. 5,10-Methylenetetrahydrofolate:dUMP C-methyltransferase, EC 2.1.1.45
   (6R)-5,10-methylenetetrahydrofolate + dUMP ⇌ dTMP + dihydrofolate(2-)  (intracellular)
   Genes: ECTR2_1283

2. 5,6,7,8-tetrahydrofolate:NAD+ oxidoreductase, EC 1.5.1.3
   H(+) + NADH(2-) + dihydrofolate(2-) ⇌ (6S)-5,6,7,8-tetrahydrofolate + NAD(+)  (intracellular)
   Genes: ECTR2_1282

3. dihydrofolate:NAD+ oxidoreductase, EC 1.5.1.3
   H(+) + NADH(2-) + folate ⇌ dihydrofolate(2-) + NAD(+)  (intracellular)
   Genes: ECTR2_1282

4. 5,6,7,8-tetrahydrofolate:NADP+ oxidoreductase, EC 1.5.1.3
   H(+) + dihydrofolate(2-) + NADPH ⇌ NADP(+) + (6S)-5,6,7,8-tetrahydrofolate  (intracellular)
   Genes: ECTR2_1282

5. dihydrofolate:NADP+ oxidoreductase, EC 1.5.1.3
   H(+) + NADPH + folate ⇌ dihydrofolate(2-) + NADP(+)  (intracellular)
   Genes: ECTR2_1282

6. 5,10-methylenetetrahydrofolate:NADP+ oxidoreductase, EC 1.5.1.5
   (6R)-5,10-methylenetetrahydrofolate + NADP(+) ⇌ (6R)-5,10-methenyltetrahydrofolate + NADPH  (intracellular)
   Genes: ECTR2_919

7. R04326, EC 2.1.2.2
   H2O + N(1)-(5-phospho-D-ribosyl)glycinamide(1-) + (6R)-5,10-methenyltetrahydrofolate ⇌ 2 H(+) + N(2)-formyl-N(1)-(5-phospho-D-ribosyl)glycinamide(2-) + (6S)-5,6,7,8-tetrahydrofolate  (intracellular)
   Genes: ECTR2_928

8. 10-Formyltetrahydrofolate:5'-phosphoribosylglycinamide formyltransferase, EC 2.1.2.2
   H(+) + N(2)-formyl-N(1)-(5-phospho-D-ribosyl)glycinamide(2-) + (6S)-5,6,7,8-tetrahydrofolate ⇌ 10-formyltetrahydrofolate(2-) + N(1)-(5-phospho-D-ribosyl)glycinamide(1-)  (intracellular)
   Genes: ECTR2_928 or ECTR2_1572 or ECTR2_929

9. 10-Formyltetrahydrofolate:5'-phosphoribosyl-5-amino-4-imidazolecarboxamide formyltransferase, EC 2.1.2.3
   10-formyltetrahydrofolate(2-) + 5-amino-1-(5-phospho-D-ribosyl)imidazole-4-carboxamide(2-) ⇌ 5-formamido-1-(5-phospho-D-ribosyl)imidazole-4-carboxamide(2-) + (6S)-5,6,7,8-tetrahydrofolate  (intracellular)
   Genes: ECTR2_929 or ECTR2_1572 or ECTR2_928

10. 5,10-Methylenetetrahydrofolate:glycine hydroxymethyltransferase, EC 2.1.2.1
   (6R)-5,10-methylenetetrahydrofolate + H2O + glycine ⇌ L-serine + (6S)-5,6,7,8-tetrahydrofolate  (intracellular)
   Genes: ECTR2_1969 or ECTR2_1388

11. S-aminomethyldihydrolipoylprotein:(6S)-tetrahydrofolate aminomethyltransferase (ammonia-forming), EC 2.1.2.10
   NH4(+) + dihydrolipoylprotein + (6R)-5,10-methylenetetrahydrofolate ⇌ (6S)-5,6,7,8-tetrahydrofolate + S(8)-aminomethyldihydrolipoylprotein  (intracellular)
   Genes: ECTR2_1388 or ECTR2_1969

12. 10-Formyltetrahydrofolate:L-methionyl-tRNA N-formyltransferase, EC 2.1.2.9
   (6S)-5,6,7,8-tetrahydrofolate + N-formylmethionyl-tRNA(fMet) ⇌ 10-formyltetrahydrofolate(2-) + Met-tRNA(Met)  (intracellular)
   Genes: ECTR2_1072

13. 5,10-Methenyltetrahydrofolate 5-hydrolase (decyclizing), EC 3.5.4.9, 6.3.4.3
   H2O + (6R)-5,10-methenyltetrahydrofolate ⇌ H(+) + 10-formyltetrahydrofolate(2-)  (intracellular)
   Genes: ECTR2_919

14. Formate:tetrahydrofolate ligase (ADP-forming), EC 3.5.4.9, 6.3.4.3
   ATP + formate + (6S)-5,6,7,8-tetrahydrofolate ⇌ 10-formyltetrahydrofolate(2-) + ADP + phosphate  (intracellular)
   Genes: ECTR2_1572 or ECTR2_928 or ECTR2_929

15. 5,6,7,8-tetrahydrofolate:NAD+ oxidoreductase, EC 1.5.1.3
   2 H(+) + 2 NADH(2-) + folate ⇌ (6S)-5,6,7,8-tetrahydrofolate + 2 NAD(+)  (intracellular)
   Genes: ECTR2_1282

16. 5,10-methylenetetrahydrofolate:NAD+ oxidoreductase, EC 1.5.1.15, 1.5.1.5
   (6R)-5,10-methylenetetrahydrofolate + NAD(+) ⇌ NADH(2-) + (6R)-5,10-methenyltetrahydrofolate  (intracellular)
   Genes: ECTR2_919

17. S-Aminomethyldihydrolipoylprotein:(6S)-tetrahydrofolate aminomethyltransferase (ammonia-forming), EC 2.1.2.10
   H2O + (6R)-5,10-methenyltetrahydrofolate ⇌ H(+) + 5-Formyltetrahydrofolate  (intracellular)
   Genes: ECTR2_1388

18. 5,6,7,8-tetrahydrofolate:NADP+ oxidoreductase, EC 1.5.1.3
   2 H(+) + 2 NADPH + folate ⇌ 2 NADP(+) + (6S)-5,6,7,8-tetrahydrofolate  (intracellular)
   Genes: ECTR2_1282

19. 5-Formiminotetrahydrofolate:L-glutamate N-formiminotransferase, EC 2.1.2.5, 4.3.1.4
   L-glutamate + 5-formimidoyltetrahydrofolate(2-) ⇌ N-formimidoyl-L-glutamate(1-) + (6S)-5,6,7,8-tetrahydrofolate  (intracellular)
   Genes: ECTR2_2194

20. 5-Methyltetrahydrofolate:L-homocysteine S-methyltransferase, EC 2.1.1.13, 2.1.1.14
   L-methionine zwitterion + (6S)-5,6,7,8-tetrahydrofolate ⇌ homocysteine zwitterion + 5-methyltetrahydrofolate(2-)  (intracellular)
   Genes: ECTR2_317 or ECTR2_318

21. 5,10-Methylenetetrahydrofolate:D-alanine 2-hydroxymethyltransferase, EC 2.1.2.7
   D-alanine zwitterion + (6R)-5,10-methylenetetrahydrofolate + H2O ⇌ 2-methylserine zwitterion + (6S)-5,6,7,8-tetrahydrofolate  (intracellular)
   Genes: ECTR2_1388 or ECTR2_1969

Subsystem: One carbon pool by folate